One subsystem of Saldivar2024 - iAS473 - Methylacidiphilum fumariolicum - GEM (zoey-rw/soil_microbe_GEMs), a genome-scale metabolic model of an organism or community that the file does not name: 12 reactions and 11 genes.
The model file names no subsystems; reactions are grouped by the subsystem or pathway that their identifiers have in BiGG, VMH, KEGG or MetaCyc, so a group may be only a fragment of its pathway.

1. 3-isopropylmalate dehydrogenase, EC 1.1.1.85
   NAD+ + (2R,3S)-3-isopropylmalate → CO2 + NADH + 4-methyl-2-oxopentanoate  (cytosol)
   Genes: leuB

2. Leucine transaminase (irreversible), EC 2.6.1.42, 2.6.1.6
   L-leucine + 2-oxoglutarate ⇌ L-glutamate + 4-methyl-2-oxopentanoate  (cytosol)
   Genes: ilvE

3. Isoleucine transaminase, EC 2.6.1.42
   L-glutamate + (3S)-3-methyl-2-oxopentanoate ⇌ L-isoleucine + 2-oxoglutarate  (cytosol)
   Genes: ilvE

4. Valine transaminase, EC 2.6.1.42
   L-valine + 2-oxoglutarate ⇌ L-glutamate + 3-methyl-2-oxobutanoate  (cytosol)
   Genes: ilvE

5. 2-isopropylmalate synthase, EC 2.3.3.13
   acetyl-CoA + H2O + 3-methyl-2-oxobutanoate ⇌ CoA + H+ + (2S)-2-isopropylmalate  (cytosol)
   Genes: KZZ20_RS07605

6. 3-isopropylmalate dehydratase, EC 4.2.1.33
   (2R,3S)-3-isopropylmalate ⇌ (2S)-2-isopropylmalate  (cytosol)
   Genes: KZZ20_RS09040 or KZZ20_RS07030

7. Acetolactate synthase, EC 2.2.1.6
   H+ + 2 pyruvate → CO2 + (S)-2-acetolactate  (cytosol)
   Genes: KZZ20_RS03310 or ilvB or ilvN

8. Ketol-acid reductoisomerase (2,3-dihydroxy-3-methylbutanoate), EC 1.1.1.86
   NADPH + H+ + (S)-2-acetolactate → (2R)-2,3-dihydroxy-3-methylbutanoate + NADP+  (cytosol)
   Genes: ilvC

9. Dihydroxy-acid dehydratase (2,3-dihydroxy-3-methylbutanoate), EC 4.2.1.9
   (2R)-2,3-dihydroxy-3-methylbutanoate → H2O + 3-methyl-2-oxobutanoate  (cytosol)
   Genes: ilvD

10. Dihydroxy-acid dehydratase (2,3-dihydroxy-3-methylpentanoate), EC 4.2.1.9
   (R)-2,3-dihydroxy-3-methylpentanoate ⇌ H2O + (3S)-3-methyl-2-oxopentanoate  (cytosol)
   Genes: ilvD

11. Isovaleryl CoA synthetase, EC 6.2.1.1
   ATP + CoA + 3-methylbutanoate ⇌ AMP + 3-methylbutanoyl-CoA + diphosphate  (cytosol)
   Genes: acs

12. 2-aceto-2-hydroxybutanoate synthase, EC 2.2.1.6
   H+ + pyruvate + 2-oxobutanoate ⇌ CO2 + (S)-2-aceto-2-hydroxybutanoate  (cytosol)
   Genes: KZZ20_RS03310 or ilvB or ilvN

Subsystem: Valine, leucine, and isoleucine metabolism